Path2Models BMID000000141720: Synthesis and degradation of ketone bodies
Organism: Pseudoalteromonas atlantica (strain T6c / ATCC BAA-1087)
4 reactions and 7 genes.
The model assigns no subsystems; reactions are grouped by the KEGG pathway of their KEGG reaction, so a group may be only a fragment of its pathway. Arrows are two-way because the pipeline did not curate directions.

1. (R)-3-Hydroxybutanoate:NAD+ oxidoreductase, EC 1.1.1.30
   (R)-3-hydroxybutanoate + NAD(+) ⇌ H(+) + NADH(2-) + acetoacetate  (intracellular)
   Genes: Patl_1976

2. (S)-3-hydroxy-3-methylglutaryl-CoA acetoacetate-lyase (acetyl-CoA-forming), EC 4.1.3.4
   acetoacetate + acetyl-CoA(4-) ⇌ (3S)-3-hydroxy-3-methylglutaryl-CoA(5-)  (intracellular)
   Genes: Patl_2762 or Patl_2929

3. succinyl-CoA:acetoacetate CoA-transferase, EC 2.8.3.5
   acetoacetate + succinyl-CoA(5-) ⇌ acetoacetyl-CoA(4-) + succinate(2-)  (intracellular)
   Genes: Patl_1619 or Patl_1620

4. Acetyl-CoA:acetyl-CoA C-acetyltransferase, EC 2.3.1.16, 2.3.1.9
   CoA + acetoacetyl-CoA(4-) ⇌ 2 acetyl-CoA(4-)  (intracellular)
   Genes: Patl_1917 or Patl_2923

Genes: Patl_1917, Patl_2923, Patl_2762, Patl_2929, Patl_1976, Patl_1619, Patl_1620